Glycerophospholipid metabolism in Helicobacter pylori PMSS1
Subsystem of 1431450.3 (emmamglass/Bacterial_Pathogens_GENRE_Database), a genome-scale metabolic model of Helicobacter pylori PMSS1. It holds 16 reactions and 10 genes.
The model file names no subsystems; reactions are grouped by the subsystem or pathway that their identifiers have in BiGG, VMH, KEGG or MetaCyc, so a group may be only a fragment of its pathway.
Identifiers like hpyb:HPOKI102_04520 are KEGG genes, often of other species, which seem to stand in for this genome's matching genes.

1. Phosphatidylcholine 2-acylhydrolase (rxn15169_c), EC 3.1.1.4
   H2O + Lecithin ⇌ Fatty acid + H+ + 2-Lysolecithin  (cytosol)
   Genes: hpyb:HPOKI102_04520

2. Phosphatidylcholine 1-acylhydrolase (rxn15170_c), EC 3.1.1.32
   H2O + Lecithin ⇌ 3-Lysolecithin + H+ + Fatty acid  (cytosol)
   Genes: hpyb:HPOKI102_04520

3. Phosphatidylserine 1-acylhydrolase (rxn06562_c), EC 3.1.1.32
   ps_BS + H2O ⇌ 2-Acyl-sn-glycero-3-phosphoserine + Carboxylic acid + H+  (cytosol)
   Genes: hpyb:HPOKI102_04520

4. Phosphatidylethanolamine 2-acylhydrolase (rxn06088_c), EC 3.1.1.4
   Phosphatidylethanolamine + H2O ⇌ L-2-Lysophosphatidylethanolamine + Carboxylic acid + H+  (cytosol)
   Genes: hpyb:HPOKI102_04520

5. Phosphatidylethanolamine 1-acylhydrolase (rxn06089_c), EC 3.1.1.32
   H2O + Phosphatidylethanolamine ⇌ L-1-Lysophosphatidylethanolamine + Carboxylic acid + H+  (cytosol)
   Genes: hpyb:HPOKI102_04520

6. Phsophatidyl-L-serine carboxy-lyase (rxn06090_c), EC 4.1.1.65
   H+ + ps_BS ⇌ CO2 + Phosphatidylethanolamine  (cytosol)
   Genes: hcn:HPB14_06495 or lbj:LBJ_1632

7. Phosphatidylethanolamine phosphatidohydrolase (rxn06086_c), EC 3.1.4.4
   H2O + Phosphatidylethanolamine ⇌ H+ + Aminoethanol + 1,2-diacyl-sn-glycerol 3-phosphate  (cytosol)
   Genes: hmr:Hipma_0927

8. CTP:phosphatidate cytidyltransferase (rxn06043_c), EC 2.7.7.41
   1,2-diacyl-sn-glycerol 3-phosphate + CTP ⇌ CDP-diacylglycerol + PPi  (cytosol)
   Genes: hpb:HELPY_0218

9. CDPdiacylglycerol phosphatidylhydrolase (rxn06041_c), EC 3.6.1.26
   H2O + CDP-diacylglycerol ⇌ CMP + 2 H+ + 1,2-diacyl-sn-glycerol 3-phosphate  (cytosol)
   Genes: hen:HPSNT_04505

10. Phosphatidylcholine phosphatidohydrolase (rxn05963_c), EC 3.1.4.4
   H2O + Lecithin ⇌ Choline + H+ + 1,2-diacyl-sn-glycerol 3-phosphate  (cytosol)
   Genes: hmr:Hipma_0927

11. CDPdiacylglycerol:sn-glycerol-3-phosphate 3-phosphatidyltransferase (rxn06045_c), EC 2.7.8.5
   Glycerol-3-phosphate + CDP-diacylglycerol ⇌ CMP + H+ + Phosphatidylglycerophosphate  (cytosol)
   Genes: hen:HPSNT_02315

12. Phosphatidylglycerophosphate phosphohydrolase (rxn06080_c), EC 3.1.3.27
   Phosphatidylglycerophosphate + H2O ⇌ Phosphatidylglycerol + Phosphate  (cytosol)
   Genes: hpy:HP0737

13. cardiolipin synthase (rxn07267_c), EC 2.7.8.-
   2 Phosphatidylglycerol ⇌ Glycerol + Cardiolipin  (cytosol)
   Genes: acit:HPK19_19135

14. 1.1.1.8-RXN (rxn37873_c), EC 1.1.1.94
   NAD + Glycerol-3-phosphate ⇌ NADH + H+ + Glycerone-phosphate  (cytosol)
   Genes: hps:HPSH_05065

15. Glycerol-3-Phosphate Dehydrogenase (Nad(P)+)-(Nadp) (rxn31786_c), EC 1.1.1.94
   NADP + Glycerol-3-phosphate ⇌ NADPH + H+ + Glycerone-phosphate  (cytosol)
   Genes: hps:HPSH_05065

16. 2,3-bis-(O-phytanyl)-sn-glycerol 1-phosphate:acceptor oxidoreductase (rxn40163_c), EC 1.3.99.34
   A + (2S)-2,3-bis{[(3R,7R,11R)-3,7,11,15-tetramethylhexadecyl]oxy}propyl phosphate ⇌ 2,3-Bis-O-(geranylgeranyl)glycerol 1-phosphate + AH2  (cytosol)